Thiamine metabolism - Listeria monocytogenes La111 (serotype 1/2a)
KEGG pathway lmoe00730
Organism: Listeria monocytogenes La111 (serotype 1/2a) (Prokaryotes > Bacteria > Bacilli > Listeria)
The steps and any description are KEGG's general ones. This genome's genes are matched to them by orthology.
Class: Metabolism > Metabolism of cofactors and vitamins

Reactions
* Adenylyl-[sulfur-carrier protein] => Thiocarboxy-[sulfur-carrier protein]. [Enzyme]-S-sulfanylcysteine + Adenylyl-[sulfur-carrier protein] + Reduced acceptor <=> AMP + Thiocarboxy-[sulfur-carrier protein] + [Enzyme]-cysteine + Acceptor (R07461, EC 2.8.1.4). Catalysed by tRNA uracil 4-sulfurtransferase: BN418_1869.
* Thiamin monophosphate => Thiamine. Thiamin monophosphate + H2O <=> Thiamine + Orthophosphate (R02135, EC 3.1.3.100). Catalysed by ribosome biogenesis GTPase / thiamine phosphate phosphatase: BN418_1571, BN418_2188.
* Thiamine => Thiamin diphosphate. ATP + Thiamine <=> AMP + Thiamin diphosphate (R00619, EC 2.7.6.2). Catalysed by thiamine pyrophosphokinase: BN418_2186.
* Thiamin diphosphate => Thiamin monophosphate. Thiamin diphosphate + H2O <=> Thiamin monophosphate + Orthophosphate (R00615, EC 3.6.1.-). Catalysed by ribosome biogenesis GTPase / thiamine phosphate phosphatase: BN418_1571, BN418_2188.
* Thiamin diphosphate => Thiamin triphosphate. Thiamin diphosphate + ADP <=> Thiamin triphosphate + AMP (R11319, EC 2.7.4.3). Catalysed by adenylate kinase: BN418_3092.
* D-Glyceraldehyde 3-phosphate + Pyruvate => 1-Deoxy-D-xylulose 5-phosphate. Pyruvate + D-Glyceraldehyde 3-phosphate <=> 1-Deoxy-D-xylulose 5-phosphate + CO2 (R05636, EC 2.2.1.7). Catalysed by 1-deoxy-D-xylulose-5-phosphate synthase: BN418_1604.
* [Enzyme]-cysteine + L-Cysteine => [Enzyme]-S-sulfanylcysteine. [Enzyme]-cysteine + L-Cysteine <=> [Enzyme]-S-sulfanylcysteine + L-Alanine (R07460, EC 2.8.1.7). Catalysed by cysteine desulfurase: BN418_1775, BN418_1870, BN418_2435.
